AGORA 1.03 Campylobacter hyointestinalis subsp. hyointestinalis LMG 9260: Reactions with no subsystem
Organism: Campylobacter hyointestinalis subsp. hyointestinalis LMG 9260
12 reactions and 37 genes.

1. ATP synthase (four protons for one ATP) (ATPS4)
   ADP [cytosol] + 4 proton [extracellular space] + hydrogenphosphate [cytosol] -> ATP [cytosol] + Water [cytosol] + 3 proton [cytosol]
   Genes: g.240203.CDS.862 and (g.240203.CDS.938 or g.240203.CDS.130) and g.240203.CDS.828 and g.240203.CDS.1496 and unknown gene and g.240203.CDS.246 and unknown gene and g.240203.CDS.649 and unknown gene

2. cytochrome oxidase bd (ubiquinol-8: 2 protons) (CYTBD)
   2 proton [cytosol] + 0.5 O2 [cytosol] + Ubiquinol-8 [cytosol] -> Water [cytosol] + 2 proton [extracellular space] + Ubiquinone-8 [cytosol]
   Genes: (unknown gene and g.240203.CDS.937 and unknown genes or ((g.240203.CDS.213 or g.240203.CDS.1563) and unknown gene and g.240203.CDS.840 and unknown genes

3. cytochrome oxidase bd (menaquinol-8: 2 protons) (CYTBD2)
   2 proton [cytosol] + Menaquinol 8 [cytosol] + 0.5 O2 [cytosol] -> Water [cytosol] + 2 proton [extracellular space] + Menaquinone 8 [cytosol]
   Genes: (g.240203.CDS.1563 or g.240203.CDS.213) or g.240203.CDS.840 or g.240203.CDS.937

4. biomass248
   0.0030965 10-Formyltetrahydrofolate + 0.0030965 2-Demethylmenaquinone 8 + 0.0030965 5-Methyltetrahydrofolate + 0.0030965 acyl carrier protein + 0.025011 Peptidoglycan polymer (n subunits) + 0.0030965 Adenosylcobalamin + 0.42793 L-alanine + 0.0030965 S-Adenosyl-L-methionine + 0.2467 L-argininium(1+) + 0.20083 L-asparagine + 0.20083 L-aspartate(1-) + 40.1102 ATP + 0.0030965 calcium(2+) + 0.0030965 Chloride + 0.010648 cardiolipin (tetraoctadecanoyl, n-C18:0) + 0.010648 cardiolipin (14-methyl-hexadecanoyl, anteiso-C17) + 0.010648 cardiolipin (15-methyl-hexadecanoyl, iso-C17) + 0.0030965 Coenzyme A + 0.0030965 Co2+ + 0.025011 core oligosaccharide lipid A + 0.084104 CTP + 0.0030965 Cu2+ + 0.076146 L-cysteine + 0.021173 dATP + 0.010874 dCTP + 0.010874 dGTP + DNA replication + 0.021173 dTTP + 0.0030965 Flavin adenine dinucleotide oxidized + 0.0030965 Fe2+ + 0.0030965 Fe3+ + 0.21909 L-glutamine + 0.21909 L-glutamate(1-) + 0.50987 Glycine + 0.0030965 Reduced glutathione + 0.13541 GTP + 35.5403 Water + 0.079264 L-histidine + 0.2418 L-isoleucine + 0.0030965 potassium + 0.37539 L-leucine + 0.28544 L-lysinium(1+) + 0.1278 L-methionine + 0.0030965 magnesium + 0.0030965 Mn2+ + 0.0030965 Menaquinone 8 + 0.0030965 Nicotinamide adenine dinucleotide + 0.0030965 Nicotinamide adenine dinucleotide phosphate + 0.010648 phosphatidylethanolamine (dioctadecanoyl, n-C18:0) + 0.010648 Phosphatidylethanolamine (14-methyl-hexadecanoyl, anteiso-C17) + 0.010648 Phosphatidylethanolamine (15-methyl-hexadecanoyl, iso-C17) + 0.010648 Phosphatidylglycerol (dioctadecanoyl, n-C18:0) + 0.010648 Phosphatidylglycerol (14-methyl-hexadecanoyl, anteiso-C17) + 0.010648 Phosphatidylglycerol (15-methyl-hexadecanoyl, iso-C17) + 0.15452 L-phenylalanine + 0.0030965 Protoheme + 0.18435 L-proline + Protein biosynthesis + 0.0030965 Putrescine + 0.0030965 Pyridoxal 5-phosphate + 0.0030965 Ubiquinone-8 + 0.0030965 Riboflavin + RNA transcription + 0.17946 L-serine + 0.0030965 Siroheme + 0.0030965 sulfate + 0.0030965 Spermidine + 0.0030965 5,6,7,8-Tetrahydrofolate + 0.0030965 Thiamine diphosphate + 0.21107 L-threonine + 0.047202 L-tryptophan + 0.12068 L-tyrosine + 0.025011 Undecaprenyl diphosphate + 0.090832 UTP + 0.35223 L-valine + 0.0030965 Zinc -> 0.025011 Peptidoglycan polymer (n-1 subunits) + 40 ADP + 0.0030965 apoprotein + Produced biomass + 0.0030965 Cobinamide + 0.0030965 5,6-Dimethylbenzimidazole + 40 proton + 39.9969 hydrogenphosphate + 0.48461 Diphosphate  (cytosol)

5. Dimethyl sulfoxide reductase (Menaquinol 8) (DMSOR1)
   Dimethyl sulfoxide + Menaquinol 8 -> Dimethyl sulfide + Water + Menaquinone 8  (cytosol)
   Genes: unknown genes and (g.240203.CDS.1350 or g.240203.CDS.953)

6. Dimethyl sulfoxide reductase (Demethylmenaquinol 8) (DMSOR2)
   2-Demethylmenaquinol 8 + Dimethyl sulfoxide -> 2-Demethylmenaquinone 8 + Dimethyl sulfide + Water  (cytosol)
   Genes: unknown genes and (g.240203.CDS.1350 or g.240203.CDS.953)

7. formate dehydrogenase (quinone-8: 2 protons) (FDH2), EC 1.2.2.1
   Formate [cytosol] + 3 proton [cytosol] + Ubiquinone-8 [cytosol] -> carbon dioxide [cytosol] + 2 proton [extracellular space] + Ubiquinol-8 [cytosol]
   Genes: g.240203.CDS.450 and unknown genes

8. hydrogenase (ubiquinone-8: 2 protons) (HYD1)
   Hydrogen [cytosol] + 2 proton [cytosol] + Ubiquinone-8 [cytosol] -> 2 proton [extracellular space] + Ubiquinol-8 [cytosol]
   Genes: g.240203.CDS.1119 and unknown gene and g.240203.CDS.1119 and unknown gene and (g.240203.CDS.1388 or g.240203.CDS.1775) and g.240203.CDS.1500 and g.240203.CDS.1411 and g.240203.CDS.1119 and (g.240203.CDS.1038 or g.240203.CDS.1344 or g.240203.CDS.1549) and unknown gene

9. NADH dehydrogenase (ubiquinone-8 & 3.5 protons) (NADH6), EC 1.6.5.3
   4.5 proton [cytosol] + Nicotinamide adenine dinucleotide - reduced [cytosol] + Ubiquinone-8 [cytosol] -> 3.5 proton [extracellular space] + Nicotinamide adenine dinucleotide [cytosol] + Ubiquinol-8 [cytosol]
   Genes: g.240203.CDS.1379 and g.240203.CDS.1004 and g.240203.CDS.1698 and g.240203.CDS.1807 and g.240203.CDS.1477 and g.240203.CDS.1256 and g.240203.CDS.1755 and g.240203.CDS.1588 and g.240203.CDS.1313 and g.240203.CDS.1073 and g.240203.CDS.1474 and g.240203.CDS.1115 and g.240203.CDS.1616 and g.240203.CDS.1379

10. Cytochrome c nitrite reductase (NTRIR5)
   6 Ferricytochrome c + 2 Water + Ammonium <-> 6 Ferrocytochrome C + 8 proton + Nitrite  (cytosol)
   Genes: g.240203.CDS.1844 or g.240203.CDS.1762

11. Trimethylamine N-oxide reductase (menaquinol 8) (TMAOR1)
   proton + Menaquinol 8 + Trimethylamine N-oxide -> Water + Menaquinone 8 + trimethylamine  (cytosol)
   Genes: (g.240203.CDS.1350 or g.240203.CDS.953) and unknown genes

12. Trimethylamine N-oxide reductase (demethylmenaquinol 8) (TMAOR2)
   2-Demethylmenaquinol 8 + proton + Trimethylamine N-oxide -> 2-Demethylmenaquinone 8 + Water + trimethylamine  (cytosol)
   Genes: unknown genes and (g.240203.CDS.1350 or g.240203.CDS.953)